EMBL GEMs Bacillus thermoamylovorans 1A1: Cofactor and Prosthetic Group Biosynthesis
Organism: Bacillus thermoamylovorans 1A1
98 reactions and 91 genes.
The model file names no subsystems; reactions are grouped by the subsystem or pathway that their identifiers have in BiGG, VMH, KEGG or MetaCyc, so a group may be only a fragment of its pathway.

1. Acyl-carrier protein synthase, EC 2.7.8.7
   Apoprotein + CoA -> Acyl carrier protein + H+ + Adenosine 3',5'-bisphosphate  (cytosol)
   Genes: WP_034767809.1

2. 4-amino-4-deoxychorismate synthase, EC 2.6.1.85
   Chorismate + L-Glutamine -> 4-amino-4-deoxychorismate + L-Glutamate  (cytosol)
   Genes: WP_034768225.1

3. 4-aminobenzoate synthase, EC 4.1.3.38
   4-amino-4-deoxychorismate -> 4-Aminobenzoate + H+ + Pyruvate  (cytosol)
   Genes: WP_034768225.1 or WP_051989111.1

4. Dihydropteroate synthase, EC 2.5.1.15
   4-Aminobenzoate + 6-hydroxymethyl-dihydropterin pyrophosphate -> Dihydropteroate + Diphosphate  (cytosol)
   Genes: WP_034766916.1

5. Dihydrofolate synthase, EC 6.3.2.17
   ATP + Dihydropteroate + L-Glutamate -> ADP + 7,8-Dihydrofolate + H+ + Phosphate  (cytosol)
   Genes: WP_034771481.1

6. Dihydrofolate reductase, EC 1.5.1.3
   7,8-Dihydrofolate + H+ + NADPH <-> NADP+ + 5,6,7,8-Tetrahydrofolate  (cytosol)
   Genes: WP_034768474.1 or WP_034770531.1

7. 1-deoxy-D-xylulose 5-phosphate synthase, EC 2.2.1.7
   Glyceraldehyde 3-phosphate + H+ + Pyruvate -> CO2 + 1-deoxy-D-xylulose 5-phosphate  (cytosol)
   Genes: WP_043988526.1

8. 1-deoxy-D-xylulose reductoisomerase, EC 1.1.1.267
   1-deoxy-D-xylulose 5-phosphate + H+ + NADPH -> 2-C-methyl-D-erythritol 4-phosphate + NADP+  (cytosol)
   Genes: WP_034769818.1

9. 2-C-methyl-D-erythritol 4-phosphate cytidylyltransferase, EC 2.7.7.60
   2-C-methyl-D-erythritol 4-phosphate + CTP + H+ -> 4-(cytidine 5'-diphospho)-2-C-methyl-D-erythritol + Diphosphate  (cytosol)
   Genes: WP_034766964.1

10. 4-(cytidine 5'-diphospho)-2-C-methyl-D-erythritol kinase, EC 2.7.1.148
   4-(cytidine 5'-diphospho)-2-C-methyl-D-erythritol + ATP -> 2-phospho-4-(cytidine 5'-diphospho)-2-C-methyl-D-erythritol + ADP + H+  (cytosol)
   Genes: WP_034766858.1

11. 2-C-methyl-D-erythritol 2,4-cyclodiphosphate synthase, EC 4.6.1.12
   2-phospho-4-(cytidine 5'-diphospho)-2-C-methyl-D-erythritol -> 2-C-methyl-D-erythritol 2,4-cyclodiphosphate + CMP  (cytosol)
   Genes: WP_034766966.1

12. 2C-methyl-D-erythritol 2,4 cyclodiphosphate dehydratase
   2-C-methyl-D-erythritol 2,4-cyclodiphosphate + NADH -> 1-hydroxy-2-methyl-2-(E)-butenyl 4-diphosphate + H2O + NAD+  (cytosol)
   Genes: WP_034771074.1

13. 1-hydroxy-2-methyl-2-(E)-butenyl 4-diphosphate reductase (dmpp), EC 1.17.1.2
   H+ + 1-hydroxy-2-methyl-2-(E)-butenyl 4-diphosphate + NADH -> Dimethylallyl diphosphate + H2O + NAD+  (cytosol)
   Genes: WP_034770830.1 or WP_034771091.1

14. Dimethylallyltranstransferase, EC 2.5.1.1
   Dimethylallyl diphosphate + Isopentenyl diphosphate -> Geranyl diphosphate + Diphosphate  (cytosol)
   Genes: WP_081912339.1

15. Geranyltranstransferase, EC 2.5.1.10
   Geranyl diphosphate + Isopentenyl diphosphate -> Farnesyl diphosphate + Diphosphate  (cytosol)
   Genes: WP_081912339.1

16. Octaprenyl pyrophosphate synthase, EC 2.5.1.90
   Farnesyl diphosphate + 5 Isopentenyl diphosphate -> All-trans-Octaprenyl diphosphate + 5 Diphosphate  (cytosol)

17. 1,4-dihydroxy-2-naphthoate octaprenyltransferase
   1,4-Dihydroxy-2-naphthoate + All-trans-Octaprenyl diphosphate -> 2-Demethylmenaquinone 8 + CO2 + H+ + Diphosphate  (cytosol)
   Genes: WP_034769927.1

18. S-adenosylmethione:2-demethylmenaquinone methyltransferase
   2-Demethylmenaquinone 8 + S-Adenosyl-L-methionine -> S-Adenosyl-L-homocysteine + H+ + Menaquinone 8  (cytosol)
   Genes: WP_034771884.1

19. Isopentenyl-diphosphate D-isomerase, EC 5.3.3.2
   Isopentenyl diphosphate <-> Dimethylallyl diphosphate  (cytosol)
   Genes: WP_034767514.1 or WP_034772437.1

20. 1-hydroxy-2-methyl-2-(E)-butenyl 4-diphosphate reductase (ipdp), EC 1.17.1.2
   H+ + 1-hydroxy-2-methyl-2-(E)-butenyl 4-diphosphate + NADH -> H2O + Isopentenyl diphosphate + NAD+  (cytosol)
   Genes: WP_034770830.1 or WP_034771091.1

21. Pyridoxine 5'-phosphate synthase
   1-deoxy-D-xylulose 5-phosphate + NAD+ + O-Phospho-4-hydroxy-L-threonine -> CO2 + H+ + 2 H2O + NADH + Pyridoxine 5'-phosphate + Phosphate  (cytosol)
   Genes: WP_034772440.1

22. Pyridoxine 5'-phosphate oxidase, EC 1.4.3.5
   O2 + Pyridoxine 5'-phosphate -> Hydrogen peroxide + Pyridoxal 5'-phosphate  (cytosol)
   Genes: WP_034770486.1

23. D-alanine transaminase
   D-Alanine + Pyridoxal 5'-phosphate -> Pyridoxamine 5'-phosphate + Pyruvate  (cytosol)

24. Hypothetical enyme, EC 3.1.3.74
   H2O + Pyridoxamine 5'-phosphate -> Phosphate + Pyridoxamine  (cytosol)
   Genes: WP_034772113.1

25. Pyridoxamine kinase, EC 2.7.1.35
   ATP + Pyridoxamine -> ADP + H+ + Pyridoxamine 5'-phosphate  (cytosol)

26. Pyridoxamine 5'-phosphate oxidase, EC 1.4.3.5
   H2O + O2 + Pyridoxamine 5'-phosphate -> Hydrogen peroxide + Ammonium + Pyridoxal 5'-phosphate  (cytosol)
   Genes: WP_034770486.1

27. Pyridoxal 5-phosphate phosphatase, EC 3.1.3.74
   H2O + Pyridoxal 5'-phosphate -> Phosphate + Pyridoxal  (cytosol)
   Genes: WP_034769102.1 or WP_034769336.1 or WP_034772113.1 or WP_034772668.1

28. Pyridoxal kinase, EC 2.7.1.35
   ATP + Pyridoxal -> ADP + H+ + Pyridoxal 5'-phosphate  (cytosol)

29. Pyridoxine 5-phosphate phosphatase, EC 3.1.3.74
   H2O + Pyridoxine 5'-phosphate -> Phosphate + Pyridoxine  (cytosol)
   Genes: WP_034769102.1 or WP_034772113.1

30. Glutamyl-tRNA synthetase, EC 6.1.1.24
   ATP + L-Glutamate + TRNA (Glu) -> AMP + L-Glutamyl-tRNA(Glu) + Diphosphate  (cytosol)
   Genes: WP_034766969.1

31. Glutamyl-tRNA reductase, EC 1.2.1.70
   L-Glutamyl-tRNA(Glu) + H+ + NADPH -> L-Glutamate 1-semialdehyde + NADP+ + TRNA (Glu)  (cytosol)
   Genes: WP_034771510.1

32. Glutamate-1-semialdehyde aminotransferase, EC 5.4.3.8
   L-Glutamate 1-semialdehyde <-> 5-Amino-4-oxopentanoate  (cytosol)
   Genes: WP_034771505.1

33. Porphobilinogen synthase, EC 4.2.1.24
   2 5-Amino-4-oxopentanoate -> H+ + 2 H2O + Porphobilinogen  (cytosol)
   Genes: WP_034771564.1

34. Hydroxymethylbilane synthase, EC 4.3.1.8
   H2O + 4 Porphobilinogen -> Hydroxymethylbilane + 4 Ammonium  (cytosol)
   Genes: WP_034771506.1

35. Uroporphyrinogen-III synthase, EC 4.2.1.75
   Hydroxymethylbilane -> H2O + Uroporphyrinogen III  (cytosol)
   Genes: WP_034768583.1 or WP_081912356.1

36. Uroporphyrinogen methyltransferase, EC 2.1.1.107
   2 S-Adenosyl-L-methionine + Uroporphyrinogen III -> 2 S-Adenosyl-L-homocysteine + Dihydrosirohydrochlorin + H+  (cytosol)
   Genes: WP_034768583.1

37. Sirohydrochlorin dehydrogenase (NAD), EC 1.3.1.76
   Dihydrosirohydrochlorin + NAD+ -> H+ + NADH + Sirohydrochlorin  (cytosol)
   Genes: WP_034771501.1

38. Sirohydrochlorin ferrochelatase, EC 4.99.1.4
   Fe2+ + Sirohydrochlorin -> 3 H+ + Siroheme  (cytosol)
   Genes: WP_034771501.1

39. Uroporphyrinogen decarboxylase (uroporphyrinogen III), EC 4.1.1.37
   4 H+ + Uroporphyrinogen III -> 4 CO2 + Coproporphyrinogen III  (cytosol)
   Genes: WP_034769059.1

40. Coproporphyrinogen oxidase (O2 required), EC 1.3.3.3
   Coproporphyrinogen III + 2 H+ + O2 -> 2 CO2 + 2 H2O + Protoporphyrinogen IX  (cytosol)
   Genes: WP_034771258.1

41. Protoporphyrinogen oxidase (aerobic), EC 1.3.3.4
   1.5 O2 + Protoporphyrinogen IX -> 3 H2O + Protoporphyrin  (cytosol)
   Genes: WP_034768290.1 or WP_034773221.1

42. Ferrochelatase, EC 4.99.1.1
   Fe2+ + Protoporphyrin -> 2 H+ + Protoheme  (cytosol)

43. O-Phospho-4-hydroxy-L-threonine:2-oxoglutarate aminotransferase, EC 2.6.1.52
   L-Glutamate + 2-Oxo-3-hydroxy-4-phosphobutanoate <-> 2-Oxoglutarate + O-Phospho-4-hydroxy-L-threonine  (cytosol)
   Genes: WP_034772142.1

44. S-adenosylmethione:2-demthylmenaquinole methyltransferase (menaquinone 8), EC 2.1.1.163
   2-Demethylmenaquinol 8 + S-Adenosyl-L-methionine -> S-Adenosyl-L-homocysteine + H+ + Menaquinol 8  (cytosol)
   Genes: WP_034771202.1 or WP_034771884.1

45. 5-amino-6-(5-phosphoribosylamino)uracil reductase, EC 1.1.1.193
   5-Amino-6-(5'-phosphoribosylamino)uracil + H+ + NADPH -> 5-Amino-6-(5'-phosphoribitylamino)uracil + NADP+  (cytosol)
   Genes: WP_034771707.1

46. Pyrimidine phosphatase, EC 3.1.3.-
   5-Amino-6-(5'-phosphoribitylamino)uracil + H2O -> 4-(1-D-Ribitylamino)-5-aminouracil + Phosphate  (cytosol)

47. Riboflavin synthase, EC 2.5.1.78
   4-(1-D-Ribitylamino)-5-aminouracil + 3,4-dihydroxy-2-butanone 4-phosphate -> 6,7-Dimethyl-8-(1-D-ribityl)lumazine + 2 H2O + Phosphate  (cytosol)
   Genes: WP_034771701.1 or (WP_034771701.1 and WP_034771705.1)

48. Riboflavin synthase, EC 2.5.1.9
   2 6,7-Dimethyl-8-(1-D-ribityl)lumazine -> 4-(1-D-Ribitylamino)-5-aminouracil + Riboflavin  (cytosol)
   Genes: WP_034771701.1 or (WP_034771701.1 and WP_034771705.1)

49. Riboflavin kinase, EC 2.7.1.26
   ATP + Riboflavin -> ADP + FMN + H+  (cytosol)
   Genes: WP_034769834.1

50. FMN adenylyltransferase, EC 2.7.7.2
   ATP + FMN + H+ -> FAD + Diphosphate  (cytosol)
   Genes: WP_034769834.1

51. FMN reductase, EC 1.5.1.42
   FMN + H+ + NADH -> Reduced FMN + NAD+  (cytosol)
   Genes: WP_034767311.1 or WP_034768948.1 or WP_034770274.1

52. FMN reductase, EC 1.5.1.39
   FMN + H+ + NADPH -> Reduced FMN + NADP+  (cytosol)
   Genes: WP_034767311.1 or WP_034770274.1

53. Aspartate 1-decarboxylase, EC 4.1.1.15
   L-Aspartate + H+ -> Beta-Alanine + CO2  (cytosol)
   Genes: WP_034770601.1

54. Pantothenate synthase, EC 6.3.2.1
   Beta-Alanine + ATP + (R)-Pantoate -> AMP + H+ + (R)-Pantothenate + Diphosphate  (cytosol)
   Genes: WP_034770604.1

55. Pantothenate kinase, EC 2.7.1.33
   ATP + (R)-Pantothenate -> D-4'-Phosphopantothenate + ADP + H+  (cytosol)
   Genes: WP_034766910.1 or WP_034769998.1

56. Phosphopantothenate-cysteine ligase, EC 6.3.2.5
   D-4'-Phosphopantothenate + CTP + L-Cysteine -> N-((R)-4-Phosphopantothenoyl)-L-cysteine + CMP + H+ + Diphosphate  (cytosol)
   Genes: WP_034769683.1

57. Phosphopantothenoylcysteine decarboxylase, EC 4.1.1.36
   N-((R)-4-Phosphopantothenoyl)-L-cysteine + H+ -> CO2 + Pantetheine 4'-phosphate  (cytosol)
   Genes: WP_034769683.1

58. Pantetheine-phosphate adenylyltransferase, EC 2.7.7.3
   ATP + H+ + Pantetheine 4'-phosphate -> Dephospho-CoA + Diphosphate  (cytosol)
   Genes: WP_034769578.1

59. Dephospho-CoA kinase, EC 2.7.1.24
   ATP + Dephospho-CoA -> ADP + CoA + H+  (cytosol)
   Genes: WP_034768022.1 or WP_034771638.1

60. L-aspartate oxidase, EC 1.4.3.16
   L-Aspartate + O2 -> H+ + Hydrogen peroxide + Iminoaspartate  (cytosol)
   Genes: WP_034772821.1

61. Quinolinate synthase, EC 2.5.1.72
   Dihydroxyacetone phosphate + Iminoaspartate -> 2 H2O + Phosphate + Quinolinate  (cytosol)
   Genes: WP_034772816.1

62. Nicotinate-nucleotide diphosphorylase (carboxylating), EC 2.4.2.19
   2 H+ + 5-Phospho-alpha-D-ribose 1-diphosphate + Quinolinate -> CO2 + Nicotinate D-ribonucleotide + Diphosphate  (cytosol)
   Genes: WP_034772818.1

63. Biotin synthase, EC 2.8.1.6
   Dethiobiotin + 2 Sulfur <-> Biotin + Hydrogen sulfide  (cytosol)

64. 3,4-Dihydroxy-2-butanone-4-phosphate synthase, EC 4.1.99.12
   D-Ribulose 5-phosphate -> 3,4-dihydroxy-2-butanone 4-phosphate + Formate + H+  (cytosol)
   Genes: WP_034771703.1

65. Erythrose 4-phosphate dehydrogenase, EC 1.2.1.72
   D-Erythrose 4-phosphate + H2O + NAD+ <-> 4-Phospho-D-erythronate + 2 H+ + NADH  (cytosol)

66. Erythronate 4-phosphate (4per) dehydrogenase, EC 1.1.1.290
   4-Phospho-D-erythronate + NAD+ <-> H+ + NADH + 2-Oxo-3-hydroxy-4-phosphobutanoate  (cytosol)

67. FAD reductase, EC 1.5.1.45
   FAD + H+ + NADH -> FADH2 + NAD+  (cytosol)
   Genes: WP_034769288.1

68. Glutathione oxidoreductase, EC 1.8.1.7
   Oxidized glutathione + H+ + NADPH <-> 2 Reduced glutathione + NADP+  (cytosol)

69. GTP cyclohydrolase I, EC 3.5.4.16
   GTP + H2O -> 2-Amino-4-hydroxy-6-(erythro-1,2,3-trihydroxypropyl)dihydropteridine triphosphate + Formate + H+  (cytosol)
   Genes: WP_034770443.1 or WP_034770650.1

70. Dihydroneopterin triphosphate pyrophosphatase, EC 3.6.1.67
   2-Amino-4-hydroxy-6-(erythro-1,2,3-trihydroxypropyl)dihydropteridine triphosphate + H2O -> Dihydroneopterin monophosphate + H+ + Diphosphate  (cytosol)
   Genes: WP_034768884.1 or WP_034770705.1 or WP_034771901.1 or WP_034772437.1 or WP_051989161.1

71. Dihydroneopterin monophosphate dephosphorylase, EC 3.6.1.-
   Dihydroneopterin monophosphate + H2O -> Dihydroneopterin + Phosphate  (cytosol)
   Genes: WP_034768465.1 or WP_034770705.1 or WP_034772470.1 or WP_051989161.1

72. Dihydroneopterin aldolase reversible, EC 4.1.2.25
   Dihydroneopterin <-> 6-hydroxymethyl dihydropterin + Glycolaldehyde  (cytosol)
   Genes: WP_034772597.1

73. 6-hydroxymethyl-dihydropterin pyrophosphokinase, EC 2.7.6.3
   6-hydroxymethyl dihydropterin + ATP -> 6-hydroxymethyl-dihydropterin pyrophosphate + AMP + H+  (cytosol)
   Genes: WP_034766920.1

74. GTP diphosphokinase, EC 2.7.6.5
   ATP + GTP -> AMP + Guanosine 3'-diphosphate 5'-triphosphate + H+  (cytosol)
   Genes: WP_034771314.1 or WP_072012658.1

75. Guanosine 3'-diphosphate 5'-triphosphate 3'-diphosphatase, EC 3.1.7.2
   Guanosine 3'-diphosphate 5'-triphosphate + H2O -> GTP + Diphosphate  (cytosol)

76. Hydroxyethylthiazole kinase, EC 2.7.1.50
   4-Methyl-5-(2-hydroxyethyl)-thiazole + ATP -> 4-Methyl-5-(2-phosphoethyl)-thiazole + ADP + H+  (cytosol)
   Genes: WP_034767390.1

77. Thiamine-phosphate diphosphorylase, EC 2.5.1.3
   2-Methyl-4-amino-5-hydroxymethylpyrimidine diphosphate + 4-Methyl-5-(2-phosphoethyl)-thiazole + H+ -> Diphosphate + Thiamin monophosphate  (cytosol)
   Genes: WP_034767388.1

78. Thiamine-phosphate kinase, EC 2.7.4.16
   ATP + Thiamin monophosphate -> ADP + Thiamine diphosphate  (cytosol)

79. Acidphosphatase, EC 3.1.3.2
   2 H2O + Thiamine diphosphate -> H+ + 2 Phosphate + Thiamin  (cytosol)

80. Hydroxymethylpyrimidine kinase (ATP), EC 2.7.1.49
   4-Amino-5-hydroxymethyl-2-methylpyrimidine + ATP -> 4-Amino-2-methyl-5-phosphomethylpyrimidine + ADP + H+  (cytosol)
   Genes: WP_034767393.1 or WP_034768686.1

81. Phosphomethylpyrimidine kinase, EC 2.7.4.7
   4-Amino-2-methyl-5-phosphomethylpyrimidine + ATP -> 2-Methyl-4-amino-5-hydroxymethylpyrimidine diphosphate + ADP  (cytosol)
   Genes: WP_034767393.1 or WP_034768686.1

82. 2-Methyl-4-amino-5-hydroxymethylpyrimidine diphosphatase
   2-Methyl-4-amino-5-hydroxymethylpyrimidine diphosphate + H2O -> 4-Amino-2-methyl-5-phosphomethylpyrimidine + H+ + Phosphate  (cytosol)
   Genes: WP_034769336.1

83. Isochorismate synthase, EC 5.4.4.2
   Chorismate <-> Isochorismate  (cytosol)
   Genes: WP_034768563.1

84. 3-methyl-2-oxobutanoate hydroxymethyltransferase, EC 2.1.2.11
   3-Methyl-2-oxobutanoate + H2O + 5,10-Methylenetetrahydrofolate -> 2-Dehydropantoate + 5,6,7,8-Tetrahydrofolate  (cytosol)
   Genes: WP_034770607.1

85. 2-dehydropantoate 2-reductase, EC 1.1.1.169
   2-Dehydropantoate + H+ + NADPH -> NADP+ + (R)-Pantoate  (cytosol)
   Genes: WP_034770349.1 or WP_081912298.1

86. NAD diphosphatase, EC 3.6.1.9
   H2O + NAD+ -> AMP + 2 H+ + NMN  (cytosol)
   Genes: WP_034767958.1

87. Nicotinamide-nucleotide adenylyltransferase, EC 2.7.7.18
   ATP + H+ + NMN -> NAD+ + Diphosphate  (cytosol)
   Genes: WP_034771209.1

88. NAD kinase, EC 2.7.1.23
   ATP + NAD+ -> ADP + H+ + NADP+  (cytosol)
   Genes: WP_034769159.1

89. NAD synthase (nh3), EC 6.3.1.5
   ATP + Deamino-NAD+ + Ammonium -> AMP + H+ + NAD+ + Diphosphate  (cytosol)
   Genes: WP_034771366.1

90. Nicotinamidase, EC 3.5.1.19
   H2O + Nicotinamide -> Nicotinate + Ammonium  (cytosol)
   Genes: WP_034768027.1

91. O-succinylbenzoate-CoA synthase, EC 4.2.1.113
   2-Succinyl-6-hydroxy-2,4-cyclohexadiene-1-carboxylate -> H2O + O-Succinylbenzoate  (cytosol)
   Genes: WP_029143114.1

92. O-succinylbenzoate-CoA ligase, EC 6.2.1.26
   ATP + CoA + O-Succinylbenzoate -> AMP + Diphosphate + O-Succinylbenzoyl-CoA  (cytosol)
   Genes: WP_034771906.1

93. Naphthoate synthase, EC 4.1.3.36
   O-Succinylbenzoyl-CoA -> CoA + 1,4-Dihydroxy-2-naphthoate  (cytosol)
   Genes: WP_034771907.1

94. 5'-deoxyadenosine nuclosidase
   5'-Deoxyadenosine + H2O -> 5'-deoxyribose + Adenine  (cytosol)

95. Biotin synthase
   [2Fe-2S] iron-sulfur cluster + S-Adenosyl-L-methionine + Dethiobiotin -> [2Fe-1S] desulfurated iron-sulfur cluster + Biotin + 5'-Deoxyadenosine + H+ + L-Methionine  (cytosol)

96. ISC [2Fe-2S] regeneration
   [2Fe-1S] desulfurated iron-sulfur cluster + IscS with bound sulfur + IscU scaffold protein -> 4 H+ + IscS sulfur acceptor protein + IscU with bound [2Fe-2S] cluster  (cytosol)
   Genes: (WP_034771291.1 and WP_034772147.1) or (WP_034771689.1 and WP_034772147.1)

97. ISC Cysteine desulfuration
   L-Cysteine + IscS sulfur acceptor protein -> L-Alanine + IscS with bound sulfur  (cytosol)
   Genes: WP_034771291.1 or WP_034771689.1

98. ISC [2Fe-2S] Transfer
   4 H+ + IscU with bound [2Fe-2S] cluster -> [2Fe-2S] iron-sulfur cluster + IscU scaffold protein  (cytosol)
   Genes: WP_034771291.1 and WP_034772147.1

Genes: WP_034769336.1, WP_034767809.1, WP_034768225.1, WP_051989111.1, WP_034771202.1, WP_034771884.1, WP_034771707.1, WP_034770601.1, WP_034772821.1, WP_034766858.1, WP_034771258.1, WP_034771703.1, WP_034768474.1, WP_034770531.1, WP_034771481.1, WP_034769927.1, WP_034772597.1, WP_034766916.1, WP_081912339.1, WP_034770830.1, WP_034771091.1, WP_034768465.1, WP_034770705.1, WP_034772470.1, WP_051989161.1, WP_034768884.1, WP_034771901.1, WP_034772437.1, WP_034768022.1, WP_034771638.1, WP_034770349.1, WP_081912298.1, WP_034769818.1, WP_043988526.1, WP_034769288.1, WP_034769834.1, WP_034767311.1, WP_034768948.1, WP_034770274.1, WP_034771505.1, WP_034771510.1, WP_034766969.1, WP_034770443.1, WP_034770650.1, WP_034771314.1, WP_072012658.1, WP_034767390.1, WP_034771506.1, WP_034767393.1, WP_034768686.1, WP_034766920.1, WP_034772113.1, WP_034771291.1, WP_034772147.1, WP_034771689.1, WP_034768563.1, WP_034767514.1, WP_034771074.1, WP_034766966.1, WP_034766964.1, WP_034770607.1, WP_034767958.1, WP_034769159.1, WP_034771366.1, WP_034771209.1, WP_034768027.1, WP_034772818.1, WP_034771907.1, WP_034772142.1, WP_034770604.1, WP_034770486.1, WP_034772440.1, WP_034769102.1, WP_034766910.1, WP_034769998.1, WP_034771564.1, WP_034769683.1, WP_034768290.1, WP_034773221.1, WP_034769578.1, WP_034772668.1, WP_034772816.1, WP_034771701.1, WP_034771705.1, WP_034771501.1, WP_034771906.1, WP_029143114.1, WP_034767388.1, WP_034768583.1, WP_081912356.1, WP_034769059.1